Cofactor and Prosthetic Group Biosynthesis in Fusobacterium nucleatum subsp nucleatum ATCC 25586
Subsystem of EMBL GEMs Fusobacterium nucleatum subsp nucleatum ATCC 25586, a genome-scale metabolic model of Fusobacterium nucleatum subsp nucleatum ATCC 25586. It holds 93 reactions and 66 genes.
The model file names no subsystems; reactions are grouped by the subsystem or pathway that their identifiers have in BiGG, VMH, KEGG or MetaCyc, so a group may be only a fragment of its pathway.

reaction | equation | compartment | EC | gene rule | PMID
4HTHRK: 4-Hydroxy-L-threonine kinase | 4-Hydroxy-L-threonine + ATP => ADP + H+ + O-Phospho-4-hydroxy-L-threonine | cytosol | 2.7.1 | - | -
PDX5PS: Pyridoxine 5'-phosphate synthase | 1-deoxy-D-xylulose 5-phosphate + Nicotinamide adenine dinucleotide + O-Phospho-4-hydroxy-L-threonine => CO2 + H+ + 2 H2O + Nicotinamide adenine dinucleotide - reduced + Pyridoxine 5'-phosphate + Phosphate | cytosol | - | NP_603133.1 | -
PDXPP: Pyridoxine 5-phosphate phosphatase | H2O + Pyridoxine 5'-phosphate => Phosphate + Pyridoxine | cytosol | 3.1.3.74 | NP_602962.1 or NP_604152.1 | -
ADCS: 4-amino-4-deoxychorismate synthase | Chorismate + L-Glutamine => 4-amino-4-deoxychorismate + L-Glutamate | cytosol | 2.6.1.85 | NP_602546.1 and NP_602547.1 | -
ADCL: 4-aminobenzoate synthase | 4-amino-4-deoxychorismate => 4-Aminobenzoate + H+ + Pyruvate | cytosol | 4.1.3.38 | NP_602545.1 or NP_602767.1 | -
DXPS: 1-deoxy-D-xylulose 5-phosphate synthase | Glyceraldehyde 3-phosphate + H+ + Pyruvate => CO2 + 1-deoxy-D-xylulose 5-phosphate | cytosol | 2.2.1.7 | NP_604105.1 | -
DXPRIi: 1-deoxy-D-xylulose reductoisomerase | 1-deoxy-D-xylulose 5-phosphate + H+ + Nicotinamide adenine dinucleotide phosphate - reduced => 2-C-methyl-D-erythritol 4-phosphate + Nicotinamide adenine dinucleotide phosphate | cytosol | 1.1.1.267 | NP_604221.1 | -
MEPCT: 2-C-methyl-D-erythritol 4-phosphate cytidylyltransferase | 2-C-methyl-D-erythritol 4-phosphate + CTP + H+ => 4-(cytidine 5'-diphospho)-2-C-methyl-D-erythritol + Diphosphate | cytosol | 2.7.7.60 | NP_602396.1 | -
CDPMEK: 4-(cytidine 5'-diphospho)-2-C-methyl-D-erythritol kinase | 4-(cytidine 5'-diphospho)-2-C-methyl-D-erythritol + ATP => 2-phospho-4-(cytidine 5'-diphospho)-2-C-methyl-D-erythritol + ADP + H+ | cytosol | 2.7.1.148 | NP_602935.1 | -
MECDPS: 2-C-methyl-D-erythritol 2,4-cyclodiphosphate synthase | 2-phospho-4-(cytidine 5'-diphospho)-2-C-methyl-D-erythritol => 2-C-methyl-D-erythritol 2,4-cyclodiphosphate + CMP | cytosol | 4.6.1.12 | NP_602588.1 | -
MECDPDH2: 2C-methyl-D-erythritol 2,4 cyclodiphosphate dehydratase | 2-C-methyl-D-erythritol 2,4-cyclodiphosphate + Nicotinamide adenine dinucleotide - reduced => 1-hydroxy-2-methyl-2-(E)-butenyl 4-diphosphate + H2O + Nicotinamide adenine dinucleotide | cytosol | - | NP_602993.1 or NP_603375.1 | -
DMPPS: 1-hydroxy-2-methyl-2-(E)-butenyl 4-diphosphate reductase (dmpp) | H+ + 1-hydroxy-2-methyl-2-(E)-butenyl 4-diphosphate + Nicotinamide adenine dinucleotide - reduced => Dimethylallyl diphosphate + H2O + Nicotinamide adenine dinucleotide | cytosol | 1.17.1.2 | NP_602581.1 | -
DMATT: Dimethylallyltranstransferase | Dimethylallyl diphosphate + Isopentenyl diphosphate => Geranyl diphosphate + Diphosphate | cytosol | 2.5.1.1 | NP_604224.1 | -
GRTT: Geranyltranstransferase | Geranyl diphosphate + Isopentenyl diphosphate => Farnesyl diphosphate + Diphosphate | cytosol | 2.5.1.10 | NP_604224.1 | -
OCTDPS: Octaprenyl pyrophosphate synthase | Farnesyl diphosphate + 5 Isopentenyl diphosphate => All-trans-Octaprenyl diphosphate + 5 Diphosphate | cytosol | 2.5.1.90 | - | -
DHNAOT: 1,4-dihydroxy-2-naphthoate octaprenyltransferase | 1,4-Dihydroxy-2-naphthoate + All-trans-Octaprenyl diphosphate => 2-Demethylmenaquinone 8 + CO2 + H+ + Diphosphate | cytosol | - | NP_602369.1 | -
AMMQT8_2: S-adenosylmethione:2-demethylmenaquinone methyltransferase | 2-Demethylmenaquinone 8 + S-Adenosyl-L-methionine => S-Adenosyl-L-homocysteine + H+ + Menaquinone 8 | cytosol | - | - | -
ASPO4: L-aspartate oxidase | L-Aspartate + Menaquinone 8 => H+ + Iminoaspartate + Menaquinol 8 | cytosol | - | - | -
QULNS: Quinolinate synthase | Dihydroxyacetone phosphate + Iminoaspartate => 2 H2O + Phosphate + Quinolinate | cytosol | 2.5.1.72 | NP_602922.1 | -
NNDPR: Nicotinate-nucleotide diphosphorylase (carboxylating) | 2 H+ + 5-Phospho-alpha-D-ribose 1-diphosphate + Quinolinate => CO2 + Nicotinate D-ribonucleotide + Diphosphate | cytosol | 2.4.2.19 | NP_602924.1 | -
UDCPDPS: Undecaprenyl diphosphate synthase | Farnesyl diphosphate + 8 Isopentenyl diphosphate => 8 Diphosphate + Undecaprenyl diphosphate | cytosol | 2.5.1, 2.5.1.31, 2.5.1. | NP_604223.1 | -
IPDPS: 1-hydroxy-2-methyl-2-(E)-butenyl 4-diphosphate reductase (ipdp) | H+ + 1-hydroxy-2-methyl-2-(E)-butenyl 4-diphosphate + Nicotinamide adenine dinucleotide - reduced => H2O + Isopentenyl diphosphate + Nicotinamide adenine dinucleotide | cytosol | 1.17.1.2 | NP_602581.1 | -
THZPSN3: Thiazole phosphate synthesis | ATP + Dehydroglycine + 1-deoxy-D-xylulose 5-phosphate + H+ + IscS with bound sulfur + Nicotinamide adenine dinucleotide phosphate - reduced => 4-Methyl-5-(2-phosphoethyl)-thiazole + AMP + CO2 + 2 H2O + IscS sulfur acceptor protein + Nicotinamide adenine dinucleotide phosphate + Diphosphate | cytosol | - | - | -
TMPPP: Thiamine-phosphate diphosphorylase | 2-Methyl-4-amino-5-hydroxymethylpyrimidine diphosphate + 4-Methyl-5-(2-phosphoethyl)-thiazole + H+ => Diphosphate + Thiamin monophosphate | cytosol | 2.5.1.3 | NP_602568.1 or NP_602574.1 | -
TMPK: Thiamine-phosphate kinase | ATP + Thiamin monophosphate => ADP + Thiamine diphosphate | cytosol | 2.7.4.16 | - | -
THMDP: Acidphosphatase | 2 H2O + Thiamine diphosphate => H+ + 2 Phosphate + Thiamin | cytosol | 3.1.3.2 | - | -
TMK: Thiamine kinase | ATP + Thiamin => ADP + H+ + Thiamin monophosphate | cytosol | 2.7.1.89 | NP_604220.1 | -
ICYSDS: ISC Cysteine desulfuration | L-Cysteine + IscS sulfur acceptor protein => L-Alanine + IscS with bound sulfur | cytosol | - | NP_602972.1 | -
I2FE2SR: ISC [2Fe-2S] regeneration | [2Fe-1S] desulfurated iron-sulfur cluster + IscS with bound sulfur + IscU scaffold protein => 4 H+ + IscS sulfur acceptor protein + IscU with bound [2Fe-2S] cluster | cytosol | - | NP_602972.1 and NP_602973.1 | -
I2FE2ST: ISC [2Fe-2S] Transfer | 4 H+ + IscU with bound [2Fe-2S] cluster => [2Fe-2S] iron-sulfur cluster + IscU scaffold protein | cytosol | - | NP_602972.1 and NP_602973.1 | -
BTS5: Biotin synthase | [2Fe-2S] iron-sulfur cluster + S-Adenosyl-L-methionine + Dethiobiotin => [2Fe-1S] desulfurated iron-sulfur cluster + Biotin + 5'-Deoxyadenosine + H+ + L-Methionine | cytosol | - | NP_603897.1 | -
BTS3r: Biotin synthase | Dethiobiotin + 2 Sulfur <=> Biotin + Hydrogen sulfide | cytosol | 2.8.1.6 | - | -
5DOAN: 5'-deoxyadenosine nuclosidase | 5'-Deoxyadenosine + H2O => 5'-deoxyribose + Adenine | cytosol | - | NP_603912.1 | -
DHFS: Dihydrofolate synthase | ATP + Dihydropteroate + L-Glutamate => ADP + 7,8-Dihydrofolate + H+ + Phosphate | cytosol | 6.3.2.17 | NP_603911.1 | -
DHFR: Dihydrofolate reductase | 7,8-Dihydrofolate + H+ + Nicotinamide adenine dinucleotide phosphate - reduced <=> Nicotinamide adenine dinucleotide phosphate + 5,6,7,8-Tetrahydrofolate | cytosol | 1.5.1.3 | NP_603148.1 | -
GLUTRS: Glutamyl-tRNA synthetase | ATP + L-Glutamate + TRNA (Glu) => AMP + L-Glutamyl-tRNA(Glu) + Diphosphate | cytosol | 6.1.1.24 | NP_604237.1 | -
GLUTRR: Glutamyl-tRNA reductase | L-Glutamyl-tRNA(Glu) + H+ + Nicotinamide adenine dinucleotide phosphate - reduced => L-Glutamate 1-semialdehyde + Nicotinamide adenine dinucleotide phosphate + TRNA (Glu) | cytosol | 1.2.1.70 | NP_603543.1 | -
G1SAT: Glutamate-1-semialdehyde aminotransferase | L-Glutamate 1-semialdehyde <=> 5-Amino-4-oxopentanoate | cytosol | 5.4.3.8 | NP_603437.1 | -
PPBNGS: Porphobilinogen synthase | 2 5-Amino-4-oxopentanoate => H+ + 2 H2O + Porphobilinogen | cytosol | 4.2.1.24 | NP_603357.1 | -
HMBS: Hydroxymethylbilane synthase | H2O + 4 Porphobilinogen => Hydroxymethylbilane + 4 Ammonium | cytosol | 4.3.1.8 | NP_603542.1 | -
UPP3S: Uroporphyrinogen-III synthase | Hydroxymethylbilane => H2O + Uroporphyrinogen III | cytosol | 4.2.1.75 | NP_603541.1 | -
UPP3MT: Uroporphyrinogen methyltransferase | 2 S-Adenosyl-L-methionine + Uroporphyrinogen III => 2 S-Adenosyl-L-homocysteine + Dihydrosirohydrochlorin + H+ | cytosol | 2.1.1.107 | NP_603541.1 | -
SHCHD2: Sirohydrochlorin dehydrogenase (NAD) | Dihydrosirohydrochlorin + Nicotinamide adenine dinucleotide => H+ + Nicotinamide adenine dinucleotide - reduced + Sirohydrochlorin | cytosol | 1.3.1.76 | NP_603436.1 | -
SHCHF: Sirohydrochlorin ferrochelatase | Fe2+ + Sirohydrochlorin => 3 H+ + Siroheme | cytosol | 4.99.1.4 | NP_603436.1 | -
UPPDC1: Uroporphyrinogen decarboxylase (uroporphyrinogen III) | 4 H+ + Uroporphyrinogen III => 4 CO2 + Coproporphyrinogen III | cytosol | 4.1.1.37 | - | -
CPPPGO: Coproporphyrinogen oxidase (O2 required) | Coproporphyrinogen III + 2 H+ + O2 => 2 CO2 + 2 H2O + Protoporphyrinogen IX | cytosol | 1.3.3.3 | NP_602428.1 or NP_603457.1 or NP_603668.1 | -
PPPGO: Protoporphyrinogen oxidase (aerobic) | 1.5 O2 + Protoporphyrinogen IX => 3 H2O + Protoporphyrin | cytosol | 1.3.3.4 | NP_604228.1 | -
FCLT: Ferrochelatase | Fe2+ + Protoporphyrin => 2 H+ + Protoheme | cytosol | 4.99.1.1 | - | -
CPPPGO2: Oxygen Independent coproporphyrinogen-III oxidase | 2 S-Adenosyl-L-methionine + Coproporphyrinogen III => 2 CO2 + 2 5'-Deoxyadenosine + 2 L-Methionine + Protoporphyrinogen IX | cytosol | 1.3.99.22 | NP_603668.1 | -
AMPMS2: 4-amino-2-methyl-5-phosphomethylpyrimidine synthetase | 5-amino-1-(5-phospho-D-ribosyl)imidazole + H2O + Nicotinamide adenine dinucleotide => 4-Amino-2-methyl-5-phosphomethylpyrimidine + 2 Formate + 3 H+ + Nicotinamide adenine dinucleotide - reduced | cytosol | - | NP_602573.1 | -
PMPK: Phosphomethylpyrimidine kinase | 4-Amino-2-methyl-5-phosphomethylpyrimidine + ATP => 2-Methyl-4-amino-5-hydroxymethylpyrimidine diphosphate + ADP | cytosol | 2.7.4.7 | NP_602575.1 | -
2MAHMP: 2-Methyl-4-amino-5-hydroxymethylpyrimidine diphosphatase | 2-Methyl-4-amino-5-hydroxymethylpyrimidine diphosphate + H2O => 4-Amino-2-methyl-5-phosphomethylpyrimidine + H+ + Phosphate | cytosol | - | NP_603766.1 | -
ASPO5: L-aspartate oxidase | L-Aspartate + Fumarate => H+ + Iminoaspartate + Succinate | cytosol | 1.5.99 | - | -
BTS4: Biotin synthase | S-Adenosyl-L-methionine + Dethiobiotin + Sulfur => Biotin + 5'-Deoxyadenosine + H+ + L-Methionine | cytosol | 2.8.1.6 | NP_603897.1 | -
DB4PS: 3,4-Dihydroxy-2-butanone-4-phosphate synthase | D-Ribulose 5-phosphate => 3,4-dihydroxy-2-butanone 4-phosphate + Formate + H+ | cytosol | 4.1.99.12 | NP_602335.1 | -
RBFSa: Riboflavin synthase | 4-(1-D-Ribitylamino)-5-aminouracil + 3,4-dihydroxy-2-butanone 4-phosphate => 6,7-Dimethyl-8-(1-D-ribityl)lumazine + 2 H2O + Phosphate | cytosol | 2.5.1.78 | NP_602332.1 or (NP_602332.1 and NP_602334.2) | -
RBFSb: Riboflavin synthase | 2 6,7-Dimethyl-8-(1-D-ribityl)lumazine => 4-(1-D-Ribitylamino)-5-aminouracil + Riboflavin | cytosol | 2.5.1.9 | NP_602332.1 or (NP_602332.1 and NP_602334.2) | -
RBFK: Riboflavin kinase | ATP + Riboflavin => ADP + FMN + H+ | cytosol | 2.7.1.26 | NP_603604.1 | -
FMNAT: FMN adenylyltransferase | ATP + FMN + H+ => Flavin adenine dinucleotide oxidized + Diphosphate | cytosol | 2.7.7.2 | NP_603604.1 | -
FMNRx: FMN reductase | FMN + H+ + Nicotinamide adenine dinucleotide - reduced => Reduced FMN + Nicotinamide adenine dinucleotide | cytosol | 1.5.1.42 | NP_603611.1 | -
GDPDPK: GDP diphosphokinase | ATP + GDP => AMP + H+ + Guanosine 3',5'-bis(diphosphate) | cytosol | 2.7.6.5 | NP_604376.1 | -
PPGPPDP: Guanosine-3',5'-bis(diphosphate) 3'-diphosphatase | H2O + Guanosine 3',5'-bis(diphosphate) => GDP + Diphosphate | cytosol | 3.1.7.2 | - | -
GTHOr: Glutathione oxidoreductase | Oxidized glutathione + H+ + Nicotinamide adenine dinucleotide phosphate - reduced <=> 2 Reduced glutathione + Nicotinamide adenine dinucleotide phosphate | cytosol | 1.8.1.7 | - | -
GTHRDHpp: Glutathione hydralase (periplasmic) | Reduced glutathione + H2O => Cys-Gly + L-Glutamate | periplasm | 3.4.19, 3.4.19.13 | NP_603838.1 | -
GTPCI: GTP cyclohydrolase I | GTP + H2O => 2-Amino-4-hydroxy-6-(erythro-1,2,3-trihydroxypropyl)dihydropteridine triphosphate + Formate + H+ | cytosol | 3.5.4.16 | NP_602985.1 | -
DNTPPA: Dihydroneopterin triphosphate pyrophosphatase | 2-Amino-4-hydroxy-6-(erythro-1,2,3-trihydroxypropyl)dihydropteridine triphosphate + H2O => Dihydroneopterin monophosphate + H+ + Diphosphate | cytosol | 3.6.1.67 | NP_602591.1 or NP_603475.1 | -
DNMPPA: Dihydroneopterin monophosphate dephosphorylase | Dihydroneopterin monophosphate + H2O => Dihydroneopterin + Phosphate | cytosol | 3.6.1.- | NP_602365.1 or NP_603475.1 | -
GTPCII2: GTP cyclohydrolase II (25drapp) | GTP + 3 H2O => 2,5-Diamino-6-(ribosylamino)-4-(3H)-pyrimidinone 5'-phosphate + Formate + 2 H+ + Diphosphate | cytosol | 3.5.4.25 | NP_602335.1 | -
DHPPDA2: Diaminohydroxyphosphoribosylaminopryrimidine deaminase (25drapp) | 2,5-Diamino-6-(ribosylamino)-4-(3H)-pyrimidinone 5'-phosphate + H+ + H2O => 5-Amino-6-(5'-phosphoribosylamino)uracil + Ammonium | cytosol | 3.5.4.26 | - | -
APRAUR: 5-amino-6-(5-phosphoribosylamino)uracil reductase | 5-Amino-6-(5'-phosphoribosylamino)uracil + H+ + Nicotinamide adenine dinucleotide phosphate - reduced => 5-Amino-6-(5'-phosphoribitylamino)uracil + Nicotinamide adenine dinucleotide phosphate | cytosol | 1.1.1.193 | NP_602333.1 | -
PMDPHT: Pyrimidine phosphatase | 5-Amino-6-(5'-phosphoribitylamino)uracil + H2O => 4-(1-D-Ribitylamino)-5-aminouracil + Phosphate | cytosol | 3.1.3.- | - | -
GTPDPK: GTP diphosphokinase | ATP + GTP => AMP + Guanosine 3'-diphosphate 5'-triphosphate + H+ | cytosol | 2.7.6.5 | NP_603823.1 or NP_604376.1 | -
GDPTPDP: Guanosine 3'-diphosphate 5'-triphosphate 3'-diphosphatase | Guanosine 3'-diphosphate 5'-triphosphate + H2O => GTP + Diphosphate | cytosol | 3.1.7.2 | - | -
HETZK: Hydroxyethylthiazole kinase | 4-Methyl-5-(2-hydroxyethyl)-thiazole + ATP => 4-Methyl-5-(2-phosphoethyl)-thiazole + ADP + H+ | cytosol | 2.7.1.50 | - | -
HMPK1: Hydroxymethylpyrimidine kinase (ATP) | 4-Amino-5-hydroxymethyl-2-methylpyrimidine + ATP => 4-Amino-2-methyl-5-phosphomethylpyrimidine + ADP + H+ | cytosol | 2.7.1.49 | NP_602575.1 | -
ICHORS: Isochorismate synthase | Chorismate <=> Isochorismate | cytosol | 5.4.4.2 | - | -
NADDP: NAD diphosphatase | H2O + Nicotinamide adenine dinucleotide => AMP + 2 H+ + NMN | cytosol | 3.6.1.9 | NP_602533.1 | -
NMNAT: Nicotinamide-nucleotide adenylyltransferase | ATP + H+ + NMN => Nicotinamide adenine dinucleotide + Diphosphate | cytosol | 2.7.7.18 | NP_604029.1 | -
NADK: NAD kinase | ATP + Nicotinamide adenine dinucleotide => ADP + H+ + Nicotinamide adenine dinucleotide phosphate | cytosol | 2.7.1.23 | NP_603174.1 | -
NADS1: NAD synthase (nh3) | ATP + Deamino-NAD+ + Ammonium => AMP + H+ + Nicotinamide adenine dinucleotide + Diphosphate | cytosol | 6.3.1.5 | - | -
PNTK: Pantothenate kinase | ATP + (R)-Pantothenate => D-4'-Phosphopantothenate + ADP + H+ | cytosol | 2.7.1.33 | NP_603658.1 | -
PPNCL2: Phosphopantothenate-cysteine ligase | D-4'-Phosphopantothenate + CTP + L-Cysteine => N-((R)-4-Phosphopantothenoyl)-L-cysteine + CMP + H+ + Diphosphate | cytosol | 6.3.2.5 | NP_603608.1 | -
PPCDC: Phosphopantothenoylcysteine decarboxylase | N-((R)-4-Phosphopantothenoyl)-L-cysteine + H+ => CO2 + Pantetheine 4'-phosphate | cytosol | 4.1.1.36 | NP_603608.1 | -
PTPATi: Pantetheine-phosphate adenylyltransferase | ATP + H+ + Pantetheine 4'-phosphate => Dephospho-CoA + Diphosphate | cytosol | 2.7.7.3 | NP_603063.1 | -
DPCOAK: Dephospho-CoA kinase | ATP + Dephospho-CoA => ADP + Coenzyme A + H+ | cytosol | 2.7.1.24 | NP_602732.1 | -
SUCBZS: O-succinylbenzoate-CoA synthase | 2-Succinyl-6-hydroxy-2,4-cyclohexadiene-1-carboxylate => H2O + O-Succinylbenzoate | cytosol | 4.2.1.113 | NP_602402.1 | -
SUCBZL: O-succinylbenzoate-CoA ligase | ATP + Coenzyme A + O-Succinylbenzoate => AMP + Diphosphate + O-Succinylbenzoyl-CoA | cytosol | 6.2.1.26 | - | -
NPHS: Naphthoate synthase | O-Succinylbenzoyl-CoA => Coenzyme A + 1,4-Dihydroxy-2-naphthoate | cytosol | 4.1.3.36 | - | -
TYRL: Tyrosine lyase | S-Adenosyl-L-methionine + Nicotinamide adenine dinucleotide phosphate - reduced + L-Tyrosine => P-Cresol + 5'-Deoxyadenosine + Dehydroglycine + H+ + L-Methionine + Nicotinamide adenine dinucleotide phosphate | cytosol | 4.1.99.19 | NP_602570.1 | -
HYPOE: Hypothetical enyme | H2O + Pyridoxamine 5'-phosphate => Phosphate + Pyridoxamine | cytosol | 3.1.3.74 | NP_602962.1 or NP_604152.1 | -
PYDAMK: Pyridoxamine kinase | ATP + Pyridoxamine => ADP + H+ + Pyridoxamine 5'-phosphate | cytosol | 2.7.1.35 | - | -
PYDXK: Pyridoxal kinase | ATP + Pyridoxal => ADP + H+ + Pyridoxal 5'-phosphate | cytosol | 2.7.1.35 | - | -
PYDXPP: Pyridoxal 5-phosphate phosphatase | H2O + Pyridoxal 5'-phosphate => Phosphate + Pyridoxal | cytosol | 3.1.3.74 | NP_602962.1 or NP_603295.1 or NP_603766.1 or NP_604152.1 | -

Genes: NP_603766.1, NP_603912.1, NP_602545.1, NP_602767.1, NP_602546.1, NP_602547.1, NP_602573.1, NP_602333.1, NP_603897.1, NP_602935.1, NP_602428.1, NP_603457.1, NP_603668.1, NP_602335.1, NP_603148.1, NP_603911.1, NP_602369.1, NP_604224.1, NP_602581.1, NP_602365.1, NP_603475.1, NP_602591.1, NP_602732.1, NP_604221.1, NP_604105.1, NP_603604.1, NP_603611.1, NP_603437.1, NP_604376.1, NP_603543.1, NP_604237.1, NP_603838.1, NP_602985.1, NP_603823.1, NP_603542.1, NP_602575.1, NP_602962.1, NP_604152.1, NP_602972.1, NP_602973.1, NP_602993.1, NP_603375.1, NP_602588.1, NP_602396.1, NP_602533.1, NP_603174.1, NP_604029.1, NP_602924.1, NP_603133.1, NP_603658.1, NP_603357.1, NP_603608.1, NP_604228.1, NP_603063.1, NP_603295.1, NP_602922.1, NP_602332.1, NP_602334.2, NP_603436.1, NP_602402.1, NP_604220.1, NP_602568.1, NP_602574.1, NP_602570.1, NP_604223.1, NP_603541.1